KBase model GCF_000144605.1: Valine, leucine and isoleucine biosynthesis
Organism: Brevundimonas subvibrioides ATCC 15264
8 reactions and 10 genes.
The model file names no subsystems; reactions are grouped by the subsystem or pathway that their identifiers have in BiGG, VMH, KEGG or MetaCyc, so a group may be only a fragment of its pathway.

1. acetyl-CoA:3-methyl-2-oxobutanoate C-acetyltransferase (thioester-hydrolysing, carboxymethyl-forming) (rxn00902_c0), EC 2.3.3.13, 4.1.3.12
   H2O + Acetyl-CoA + 3-Methyl-2-oxobutanoate → CoA + H+ + 2-Isopropylmalate  (cytosol)
   Genes: BRESU_RS15430
   KEGG R01213

2. 2-Isopropylmalate hydro-lyase (rxn02789_c0), EC 4.2.1.33
   2-Isopropylmalate ⇌ H2O + 2-Isopropylmaleate  (cytosol)
   Genes: BRESU_RS15420 or BRESU_RS15425 or (BRESU_RS15425 and BRESU_RS15420)
   KEGG R03968

3. 3-Isopropylmalate hydro-lyase (rxn02811_c0), EC 4.2.1.33
   3-Isopropylmalate ⇌ H2O + 2-Isopropylmaleate  (cytosol)
   Genes: BRESU_RS15420 or BRESU_RS15425 or (BRESU_RS15425 and BRESU_RS15420)
   KEGG R04001

4. (S)-2-Aceto-2-hydroxybutanoate:NADP+ oxidoreductase (isomerizing) (rxn03436_c0), EC 1.1.1.86, 5.4.99.3
   2-Aceto-2-hydroxybutanoate ⇌ (R)-3-Hydroxy-3-methyl-2-oxopentanoate  (cytosol)
   Genes: BRESU_RS15445 and BRESU_RS12320
   KEGG R05069

5. (R)-2,3-Dihydroxy-3-methylpentanoate:NADP+ oxidoreductase (isomerizing) (rxn03435_c0), EC 1.1.1.86
   NADP + 2,3-Dihydroxy-3-methylvalerate ⇌ NADPH + H+ + (R)-3-Hydroxy-3-methyl-2-oxopentanoate  (cytosol)
   Genes: BRESU_RS15445 and BRESU_RS12320
   KEGG R05068

6. 3-Isopropylmalate:NAD+ oxidoreductase (rxn03062_c0), EC 1.1.1.85
   NAD + 3-Isopropylmalate ⇌ NADH + H+ + 2-isopropyl-3-oxosuccinate  (cytosol)
   Genes: BRESU_RS15415
   KEGG R04426

7. (R)-2,3-Dihydroxy-3-methylpentanoate hydro-lyase (rxn03437_c0), EC 4.2.1.9
   2,3-Dihydroxy-3-methylvalerate → H2O + 3MOP  (cytosol)
   Genes: BRESU_RS15450 and BRESU_RS14750 and BRESU_RS10360 and BRESU_RS06165
   KEGG R05070

8. (R)-2,3-Dihydroxy-3-methylbutanoate:NADP+ oxidoreductase (isomerizing) (rxn03068_c0), EC 1.1.1.86
   NADP + 2,3-Dihydroxy-isovalerate ⇌ NADPH + H+ + 2-Oxo-3-hydroxyisovalerate  (cytosol)
   Genes: BRESU_RS15445 and BRESU_RS12320
   KEGG R04440

Genes: BRESU_RS15430, BRESU_RS15445, BRESU_RS12320, BRESU_RS15420, BRESU_RS15425, BRESU_RS15415, BRESU_RS15450, BRESU_RS14750, BRESU_RS10360, BRESU_RS06165